Pentose phosphate pathway in Homo sapiens
Subsystem of S1SBMLmodel (Benjamin-Reyes-S/MitoCore-curation-workflow), a genome-scale metabolic model of Homo sapiens. It holds 14 reactions and 7 genes.

1. G6PDH2r beta-D-Glucose 6-phosphate + NADP+ --> D-Glucono-1,5-lactone 6-phosphate + NADPH + H+ (G6PDH2r_GPRSPLIT_1), EC 1.1.1.49
   NADP [cytosol] + D-Glucose 6-phosphate [cytosol] + 3.34672e-06 Pseudo-metabolite of protein ENSG00000160211 [sMOMENT] + 0.000198317 prot_pool pseudometabolite for unmeasured proteins [autoPACMEN] -> H [cytosol] + NADPH [cytosol] + D-Glucono-1,5-lactone 6-phosphate [cytosol]
   Genes: G6PD

2. PGL D-Glucono-1,5-lactone 6-phosphate + H2O --> 6-Phospho-D-gluconate (PGL_GPRSPLIT_1), EC 3.1.1.31
   H2O [cytosol] + D-Glucono-1,5-lactone 6-phosphate [cytosol] + 1.9425e-05 Pseudo-metabolite of protein ENSG00000130313 [sMOMENT] + 0.000535101 prot_pool pseudometabolite for unmeasured proteins [autoPACMEN] -> H [cytosol] + 6-Phospho-D-gluconate [cytosol]
   Genes: PGLS

3. GND 6-Phospho-D-gluconate + NADP+ --> D-Ribulose 5-phosphate + CO2 + NADPH + H+ (GND_GPRSPLIT_1_TG_forward), EC 1.1.1.44
   NADP [cytosol] + 6-Phospho-D-gluconate [cytosol] + 1.42816e-05 Pseudo-metabolite of protein ENSG00000142657 [sMOMENT] + 0.000758926 prot_pool pseudometabolite for unmeasured proteins [autoPACMEN] -> NADPH [cytosol] + CO2 [cytosol] + D-Ribulose 5-phosphate [cytosol]
   Genes: PGD

4. RPE D-Ribulose 5-phosphate --> D-Xylulose 5-phosphate (RPE_TG_forward), EC 5.1.3.1
   D-Ribulose 5-phosphate [cytosol] + 8.2748e-06 prot_pool pseudometabolite for unmeasured proteins [autoPACMEN] -> D-Xylulose 5-phosphate [cytosol]
   Genes: RPEL1

5. RPE D-Ribulose 5-phosphate --> D-Xylulose 5-phosphate (RPE_TG_reverse), EC 5.1.3.1
   D-Xylulose 5-phosphate [cytosol] + 8.2748e-06 prot_pool pseudometabolite for unmeasured proteins [autoPACMEN] -> D-Ribulose 5-phosphate [cytosol]
   Genes: RPEL1

6. GND 6-Phospho-D-gluconate + NADP+ --> D-Ribulose 5-phosphate + CO2 + NADPH + H+ (GND_GPRSPLIT_1_TG_reverse), EC 1.1.1.44
   NADPH [cytosol] + CO2 [cytosol] + D-Ribulose 5-phosphate [cytosol] + 1.67336e-05 Pseudo-metabolite of protein ENSG00000142657 [sMOMENT] + 0.000889224 prot_pool pseudometabolite for unmeasured proteins [autoPACMEN] -> NADP [cytosol] + 6-Phospho-D-gluconate [cytosol]
   Genes: PGD

7. RPI D-Ribose 5-phosphate --> D-Ribulose 5-phosphate (RPI_GPRSPLIT_1_TG_reverse), EC 5.3.1.6
   D-Ribulose 5-phosphate [cytosol] + 1.1047e-07 Pseudo-metabolite of protein ENSG00000153574 [sMOMENT] + 3.67524e-06 prot_pool pseudometabolite for unmeasured proteins [autoPACMEN] -> D-Ribose 5-phosphate [cytosol]
   Genes: RPIA

8. RPI D-Ribose 5-phosphate --> D-Ribulose 5-phosphate (RPI_GPRSPLIT_1_TG_forward), EC 5.3.1.6
   D-Ribose 5-phosphate [cytosol] + 1.1047e-07 Pseudo-metabolite of protein ENSG00000153574 [sMOMENT] + 3.67524e-06 prot_pool pseudometabolite for unmeasured proteins [autoPACMEN] -> D-Ribulose 5-phosphate [cytosol]
   Genes: RPIA

9. TKT1 D-Ribose 5-phosphate + D-Xylulose 5-phosphate --> Sedoheptulose 7-phosphate + D-Glyceraldehyde 3-phosphate (TKT1_GPRSPLIT_1_TG_forward), EC 2.2.1.1
   D-Ribose 5-phosphate [cytosol] + D-Xylulose 5-phosphate [cytosol] + 0.000205761 Pseudo-metabolite of protein ENSG00000163931 [sMOMENT] + 0.0139667 prot_pool pseudometabolite for unmeasured proteins [autoPACMEN] -> D-Glyceraldehyde 3-phosphate [cytosol] + Sedoheptulose 7-phosphate [cytosol]
   Genes: TKT

10. TKT1 D-Ribose 5-phosphate + D-Xylulose 5-phosphate --> Sedoheptulose 7-phosphate + D-Glyceraldehyde 3-phosphate (TKT1_GPRSPLIT_1_TG_reverse), EC 2.2.1.1
   D-Glyceraldehyde 3-phosphate [cytosol] + Sedoheptulose 7-phosphate [cytosol] + 0.000205761 Pseudo-metabolite of protein ENSG00000163931 [sMOMENT] + 0.0139667 prot_pool pseudometabolite for unmeasured proteins [autoPACMEN] -> D-Ribose 5-phosphate [cytosol] + D-Xylulose 5-phosphate [cytosol]
   Genes: TKT

11. TKT2 D-Erythrose 4-phosphate + D-Xylulose 5-phosphate --> beta-D-Fructose 6-phosphate + D-Glyceraldehyde 3-phosphate (TKT2_GPRSPLIT_1_TG_forward), EC 2.2.1.1
   D-Xylulose 5-phosphate [cytosol] + D-Erythrose 4-phosphate [cytosol] + 0.000205761 Pseudo-metabolite of protein ENSG00000163931 [sMOMENT] + 0.0139667 prot_pool pseudometabolite for unmeasured proteins [autoPACMEN] -> D-Glyceraldehyde 3-phosphate [cytosol] + D-Fructose 6-phosphate [cytosol]
   Genes: TKT

12. TALA Sedoheptulose 7-phosphate + D-Glyceraldehyde 3-phosphate --> D-Erythrose 4-phosphate + beta-D-Fructose 6-phosphate (TALA_GPRSPLIT_1_TG_reverse), EC 2.2.1.2
   D-Fructose 6-phosphate [cytosol] + D-Erythrose 4-phosphate [cytosol] + 2.00417e-05 Pseudo-metabolite of protein ENSG00000177156 [sMOMENT] + 0.000752365 prot_pool pseudometabolite for unmeasured proteins [autoPACMEN] -> D-Glyceraldehyde 3-phosphate [cytosol] + Sedoheptulose 7-phosphate [cytosol]
   Genes: TALDO1

13. TALA Sedoheptulose 7-phosphate + D-Glyceraldehyde 3-phosphate --> D-Erythrose 4-phosphate + beta-D-Fructose 6-phosphate (TALA_GPRSPLIT_1_TG_forward), EC 2.2.1.2
   D-Glyceraldehyde 3-phosphate [cytosol] + Sedoheptulose 7-phosphate [cytosol] + 2.00417e-05 Pseudo-metabolite of protein ENSG00000177156 [sMOMENT] + 0.000752365 prot_pool pseudometabolite for unmeasured proteins [autoPACMEN] -> D-Fructose 6-phosphate [cytosol] + D-Erythrose 4-phosphate [cytosol]
   Genes: TALDO1

14. TKT2 D-Erythrose 4-phosphate + D-Xylulose 5-phosphate --> beta-D-Fructose 6-phosphate + D-Glyceraldehyde 3-phosphate (TKT2_GPRSPLIT_1_TG_reverse), EC 2.2.1.1
   D-Glyceraldehyde 3-phosphate [cytosol] + D-Fructose 6-phosphate [cytosol] + 0.000205761 Pseudo-metabolite of protein ENSG00000163931 [sMOMENT] + 0.0139667 prot_pool pseudometabolite for unmeasured proteins [autoPACMEN] -> D-Xylulose 5-phosphate [cytosol] + D-Erythrose 4-phosphate [cytosol]
   Genes: TKT